Generated by homology with MetaCyc database (JunGeng/Microbiota-D3): toxoflavin biosynthesis
Organism: Fusobacterium periodonticum
3 reactions and 2 genes.

reaction | equation | compartment | EC | gene rule | PMID
GTP-CYCLOHYDRO-II-RXN: GTP cyclohydrolase II | GTP + 3 H2O -> 2,5-diamino-6-(5-phospho-D-ribosylamino)pyrimidin-4(3H)-one + formate + diphosphate + 2 H+ | system | 3.5.4.25 | WP_008794716.1 | -
RIBOFLAVINSYNDEAM-RXN: diaminohydroxyphosphoribosylaminopyrimidine deaminase | 2,5-diamino-6-(5-phospho-D-ribosylamino)pyrimidin-4(3H)-one + H+ + H2O -> ammonium + 5-amino-6-(5-phospho-D-ribosylamino)uracil | system | 3.5.4.26 | WP_008794714.1 | -
RIBOFLAVINSYNREDUC-RXN: 5-amino-6-(5-phosphoribosylamino)uracil reductase | 5-amino-6-(5-phospho-D-ribosylamino)uracil + NADPH + H+ -> 5-amino-6-(5-phospho-D-ribitylamino)uracil + NADP+ | system | 1.1.1.193 | WP_008794714.1 | -

Genes: WP_008794716.1, WP_008794714.1